A KEGG organism pathway
Organism: Paenilisteria newyorkensis (Prokaryotes > Bacteria > Bacilli > Paenilisteria) (part 2 of 6)
Genes are placed on KEGG's reference pathway by orthology. The organism may not use every step.

[Reaction sequence 9]
5) Hydroxymethylbilane <=> Uroporphyrinogen III. Hydroxymethylbilane <=> Uroporphyrinogen III + H2O (R03165, EC 4.2.1.75). Catalysed by uroporphyrinogen-III synthase: OTR81_11905; uroporphyrinogen III methyltransferase / synthase: cobA (OTR81_03585).
6) Uroporphyrinogen III <=> Coproporphyrinogen III. Uroporphyrinogen III <=> Coproporphyrinogen III + 4 CO2 (R03197, EC 4.1.1.37). Catalysed by uroporphyrinogen decarboxylase: hemE (OTR81_08605).
7) Coproporphyrinogen III <=> Coproporphyrin III. Coproporphyrinogen III + 3 Oxygen <=> Coproporphyrin III + 3 Hydrogen peroxide (R04178, EC 1.3.3.15). Catalysed by protoporphyrinogen/coproporphyrinogen III oxidase: hemG (OTR81_00215), hemY (OTR81_08615).
8) Coproporphyrin III <=> Fe-coproporphyrin III. Fe-coproporphyrin III + 2 H+ <=> Coproporphyrin III + Fe2+ (R11329, EC 4.99.1.9). Catalysed by protoporphyrin/coproporphyrin ferrochelatase: hemH (OTR81_08610).
9) Fe-coproporphyrin III <=> Heme. Fe-coproporphyrin III + 2 Hydrogen peroxide <=> Heme + 2 CO2 + 4 H2O (R11522, EC 1.3.98.5). Catalysed by hydrogen peroxide-dependent heme synthase: OTR81_00655.

[Reaction sequence 10]
1) ADP <=> dADP. dADP + Thioredoxin disulfide + H2O <=> Thioredoxin + ADP (R02017, EC 1.17.4.1). Catalysed by ribonucleoside-diphosphate reductase alpha chain: OTR81_00580; ribonucleoside-diphosphate reductase beta chain: OTR81_00575.
2) dADP <=> dATP. ATP + dADP <=> ADP + dATP (R01137, EC 2.7.4.6). Catalysed by nucleoside-diphosphate kinase: ndk (OTR81_14660).
3) New starting compound: GDP <=> dGDP. dGDP + Thioredoxin disulfide + H2O <=> GDP + Thioredoxin (R02019, EC 1.17.4.1). Catalysed by ribonucleoside-diphosphate reductase alpha chain: OTR81_00580; ribonucleoside-diphosphate reductase beta chain: OTR81_00575.
4) dGDP <=> dGTP. ATP + dGDP <=> ADP + dGTP (R01857, EC 2.7.4.6). Catalysed by nucleoside-diphosphate kinase: ndk.
5) New starting compound: CDP <=> dCDP. dCDP + Thioredoxin disulfide + H2O <=> Thioredoxin + CDP (R02024, EC 1.17.4.1). Catalysed by ribonucleoside-diphosphate reductase alpha chain: OTR81_00580; ribonucleoside-diphosphate reductase beta chain: OTR81_00575.
6) dCDP <=> dCTP. ATP + dCDP <=> ADP + dCTP (R02326, EC 2.7.4.6). Catalysed by nucleoside-diphosphate kinase: ndk.
7) New starting compound: UDP <=> dUDP. dUDP + Thioredoxin disulfide + H2O <=> Thioredoxin + UDP (R02018, EC 1.17.4.1). Catalysed by ribonucleoside-diphosphate reductase alpha chain: OTR81_00580; ribonucleoside-diphosphate reductase beta chain: OTR81_00575.
8) dUDP <=> dUTP. ATP + dUDP <=> ADP + dUTP (R02331, EC 2.7.4.6). Catalysed by nucleoside-diphosphate kinase: ndk.

[Reaction sequence 11]
1) GTP <=> Formamidopyrimidine nucleoside triphosphate. GTP + H2O <=> Formamidopyrimidine nucleoside triphosphate (R00428, EC 3.5.4.16). Catalysed by GTP cyclohydrolase IA: folE (OTR81_14680).
2) Formamidopyrimidine nucleoside triphosphate <=> 2,5-Diaminopyrimidine nucleoside triphosphate. Formamidopyrimidine nucleoside triphosphate + H2O <=> 2,5-Diaminopyrimidine nucleoside triphosphate + Formate (R05046, EC 3.5.4.16). Catalysed by GTP cyclohydrolase IA: folE.
3) 2,5-Diaminopyrimidine nucleoside triphosphate <=> 2,5-Diamino-6-(5'-triphosphoryl-3',4'-trihydroxy-2'-oxopentyl)-amino-4-oxopyrimidine (R05048, EC 3.5.4.16). Catalysed by GTP cyclohydrolase IA: folE.
4) 2,5-Diamino-6-(5'-triphosphoryl-3',4'-trihydroxy-2'-oxopentyl)-amino-4-oxopyrimidine <=> 7,8-Dihydroneopterin 3'-triphosphate. 7,8-Dihydroneopterin 3'-triphosphate + H2O <=> 2,5-Diamino-6-(5'-triphosphoryl-3',4'-trihydroxy-2'-oxopentyl)-amino-4-oxopyrimidine (R04639, EC 3.5.4.16). Catalysed by GTP cyclohydrolase IA: folE.
5) 7,8-Dihydroneopterin 3'-triphosphate <=> 6-Carboxy-5,6,7,8-tetrahydropterin. 7,8-Dihydroneopterin 3'-triphosphate + H2O <=> 6-Carboxy-5,6,7,8-tetrahydropterin + Acetaldehyde + Triphosphate (R09959, EC 4.1.2.50). Catalysed by 6-pyruvoyltetrahydropterin/6-carboxytetrahydropterin synthase: queD (OTR81_04565).
6) 6-Carboxy-5,6,7,8-tetrahydropterin <=> 7-Carboxy-7-carbaguanine. 6-Carboxy-5,6,7,8-tetrahydropterin <=> 7-Carboxy-7-carbaguanine + Ammonia (R10002, EC 4.3.99.3). Catalysed by 7-carboxy-7-deazaguanine synthase: OTR81_04560.
7) 7-Carboxy-7-carbaguanine <=> 7-Cyano-7-carbaguanine. 2 ATP + Ammonia + 7-Carboxy-7-carbaguanine <=> 2 AMP + 2 Diphosphate + 7-Cyano-7-carbaguanine (R09978, EC 6.3.4.20). Catalysed by 7-cyano-7-deazaguanine synthase: queC (OTR81_04570).
8) 7-Cyano-7-carbaguanine <=> 7-Aminomethyl-7-carbaguanine. 7-Aminomethyl-7-carbaguanine + 2 NADP+ <=> 7-Cyano-7-carbaguanine + 2 NADPH + 2 H+ (R07605, EC 1.7.1.13). Catalysed by 7-cyano-7-deazaguanine reductase: queF (OTR81_04575).

[Reaction sequence 12]
1) Phosphoenolpyruvate + D-Erythrose 4-phosphate <=> 2-Dehydro-3-deoxy-D-arabino-heptonate 7-phosphate. Phosphoenolpyruvate + D-Erythrose 4-phosphate + H2O <=> 2-Dehydro-3-deoxy-D-arabino-heptonate 7-phosphate + Orthophosphate (R01826, EC 2.5.1.54). Catalysed by 3-deoxy-7-phosphoheptulonate synthase / chorismate mutase: OTR81_11570.
2) 2-Dehydro-3-deoxy-D-arabino-heptonate 7-phosphate <=> 3-Dehydroquinate. 2-Dehydro-3-deoxy-D-arabino-heptonate 7-phosphate <=> 3-Dehydroquinate + Orthophosphate (R03083, EC 4.2.3.4). Catalysed by 3-dehydroquinate synthase: aroB (OTR81_14650).
3) 3-Dehydroquinate <=> 3-Dehydroshikimate. 3-Dehydroquinate <=> 3-Dehydroshikimate + H2O (R03084, EC 4.2.1.10). Catalysed by 3-dehydroquinate dehydratase I: aroD (OTR81_03030).
4) 3-Dehydroshikimate <=> Shikimate. Shikimate + NADP+ <=> 3-Dehydroshikimate + NADPH + H+ (R02413, EC 1.1.1.25). Catalysed by shikimate dehydrogenase: aroE (OTR81_12280).
5) Shikimate <=> Shikimate 3-phosphate. ATP + Shikimate <=> ADP + Shikimate 3-phosphate (R02412, EC 2.7.1.71). Catalysed by shikimate kinase: OTR81_13105.
6) Shikimate 3-phosphate <=> 5-O-(1-Carboxyvinyl)-3-phosphoshikimate. Phosphoenolpyruvate + Shikimate 3-phosphate <=> Orthophosphate + 5-O-(1-Carboxyvinyl)-3-phosphoshikimate (R03460, EC 2.5.1.19). Catalysed by 3-phosphoshikimate 1-carboxyvinyltransferase: aroA (OTR81_14630).
7) 5-O-(1-Carboxyvinyl)-3-phosphoshikimate <=> Chorismate. 5-O-(1-Carboxyvinyl)-3-phosphoshikimate <=> Chorismate + Orthophosphate (R01714, EC 4.2.3.5). Catalysed by chorismate synthase: aroC (OTR81_14655).

[Reaction sequence 13]
1) Oxaloacetate + Acetyl-CoA <=> Citrate. Citrate + CoA <=> Acetyl-CoA + H2O + Oxaloacetate (R00351, EC 2.3.3.5). Catalysed by 2-methylcitrate synthase: citZ (OTR81_11845).
2) Citrate <=> Isocitrate. Citrate <=> cis-Aconitate + H2O (R01325, EC 4.2.1.3). Catalysed by aconitate hydratase A / 2-methylisocitrate dehydratase: acnA (OTR81_13310). Then: Isocitrate <=> cis-Aconitate + H2O (R01900, EC 4.2.1.3). Catalysed by aconitate hydratase A / 2-methylisocitrate dehydratase: acnA. Alternatively: Citrate <=> Isocitrate (R01324, EC 4.2.1.3). Catalysed by aconitate hydratase A / 2-methylisocitrate dehydratase: acnA.
3) Isocitrate <=> 2-Oxoglutarate. Isocitrate + NADP+ <=> Oxalosuccinate + NADPH + H+ (R01899, EC 1.1.1.42). Catalysed by isocitrate dehydrogenase: icd (OTR81_11850). Then: Oxalosuccinate <=> 2-Oxoglutarate + CO2 (R00268, EC 1.1.1.42). Catalysed by isocitrate dehydrogenase: icd. Alternatively: Isocitrate + NADP+ <=> 2-Oxoglutarate + CO2 + NADPH + H+ (R00267, EC 1.1.1.42). Catalysed by isocitrate dehydrogenase: icd.

[Reaction sequence 14]
1) D-Fructose 6-phosphate <=> D-Glucosamine 6-phosphate. L-Glutamine + D-Fructose 6-phosphate <=> L-Glutamate + D-Glucosamine 6-phosphate (R00768, EC 2.6.1.16). Catalysed by glutamine---fructose-6-phosphate transaminase (isomerizing): glmS (OTR81_09695).
2) D-Glucosamine 6-phosphate <=> alpha-D-Glucosamine 1-phosphate. alpha-D-Glucosamine 1-phosphate <=> D-Glucosamine 6-phosphate (R02060, EC 5.4.2.10). Catalysed by phosphoglucosamine mutase: glmM (OTR81_09575).
3) alpha-D-Glucosamine 1-phosphate <=> N-Acetyl-alpha-D-glucosamine 1-phosphate. Acetyl-CoA + alpha-D-Glucosamine 1-phosphate <=> CoA + N-Acetyl-alpha-D-glucosamine 1-phosphate (R05332, EC 2.3.1.157). Catalysed by bifunctional UDP-N-acetylglucosamine pyrophosphorylase / glucosamine-1-phosphate N-acetyltransferase: glmU (OTR81_07090).
4) N-Acetyl-alpha-D-glucosamine 1-phosphate <=> UDP-N-acetyl-alpha-D-glucosamine. UTP + N-Acetyl-alpha-D-glucosamine 1-phosphate <=> Diphosphate + UDP-N-acetyl-alpha-D-glucosamine (R00416, EC 2.7.7.23). Catalysed by bifunctional UDP-N-acetylglucosamine pyrophosphorylase / glucosamine-1-phosphate N-acetyltransferase: glmU.
5) UDP-N-acetyl-alpha-D-glucosamine <=> UDP-N-acetyl-3-(1-carboxyvinyl)-D-glucosamine. Phosphoenolpyruvate + UDP-N-acetyl-alpha-D-glucosamine <=> UDP-N-acetyl-3-(1-carboxyvinyl)-D-glucosamine + Orthophosphate (R00660, EC 2.5.1.7). Catalysed by UDP-N-acetylglucosamine 1-carboxyvinyltransferase: murA (OTR81_02335), OTR81_02475.
6) UDP-N-acetyl-3-(1-carboxyvinyl)-D-glucosamine <=> UDP-N-acetylmuramate. UDP-N-acetylmuramate + NAD+ <=> UDP-N-acetyl-3-(1-carboxyvinyl)-D-glucosamine + NADH + H+ (R03191, EC 1.3.1.98). Catalysed by UDP-N-acetylmuramate dehydrogenase: murB (OTR81_12695). Alternatively: UDP-N-acetylmuramate + NADP+ <=> UDP-N-acetyl-3-(1-carboxyvinyl)-D-glucosamine + NADPH + H+ (R03192, EC 1.3.1.98). Catalysed by UDP-N-acetylmuramate dehydrogenase: murB.

[Reaction sequence 15]
1) Chorismate <=> Anthranilate. Chorismate + Ammonia <=> Anthranilate + Pyruvate + H2O (R00985, EC 4.1.3.27). Catalysed by anthranilate synthase component I: trpE (OTR81_11405); anthranilate synthase component II: OTR81_11410. Alternatively: Chorismate + L-Glutamine <=> Anthranilate + Pyruvate + L-Glutamate (R00986, EC 4.1.3.27). Catalysed by anthranilate synthase component I: trpE; anthranilate synthase component II: OTR81_11410.
2) Anthranilate <=> N-(5-Phospho-D-ribosyl)anthranilate. N-(5-Phospho-D-ribosyl)anthranilate + Diphosphate <=> Anthranilate + 5-Phospho-alpha-D-ribose 1-diphosphate (R01073, EC 2.4.2.18). Catalysed by anthranilate phosphoribosyltransferase: trpD (OTR81_11415).
3) N-(5-Phospho-D-ribosyl)anthranilate <=> 1-(2-Carboxyphenylamino)-1-deoxy-D-ribulose 5-phosphate (R03509, EC 5.3.1.24). Catalysed by phosphoribosylanthranilate isomerase: OTR81_11425.
4) 1-(2-Carboxyphenylamino)-1-deoxy-D-ribulose 5-phosphate <=> Indoleglycerol phosphate. 1-(2-Carboxyphenylamino)-1-deoxy-D-ribulose 5-phosphate <=> Indoleglycerol phosphate + CO2 + H2O (R03508, EC 4.1.1.48). Catalysed by indole-3-glycerol phosphate synthase: trpC (OTR81_11420).
5) Indoleglycerol phosphate <=> L-Tryptophan. L-Serine + Indoleglycerol phosphate <=> L-Tryptophan + D-Glyceraldehyde 3-phosphate + H2O (R02722, EC 4.2.1.20). Catalysed by tryptophan synthase alpha chain: trpA (OTR81_11435); tryptophan synthase beta chain: trpB (OTR81_11430).

[Reaction sequence 16]
1) Glycerone phosphate <=> D-Glyceraldehyde 3-phosphate. D-Glyceraldehyde 3-phosphate <=> Glycerone phosphate (R01015, EC 5.3.1.1). Catalysed by triosephosphate isomerase (TIM): tpiA (OTR81_01560).
2) D-Glyceraldehyde 3-phosphate <=> 3-Phospho-D-glyceroyl phosphate. D-Glyceraldehyde 3-phosphate + Orthophosphate + NAD+ <=> 3-Phospho-D-glyceroyl phosphate + NADH + H+ (R01061, EC 1.2.1.12). Catalysed by glyceraldehyde 3-phosphate dehydrogenase (phosphorylating): gap (OTR81_01570).
3) 3-Phospho-D-glyceroyl phosphate <=> 3-Phospho-D-glycerate. ATP + 3-Phospho-D-glycerate <=> ADP + 3-Phospho-D-glyceroyl phosphate (R01512, EC 2.7.2.3). Catalysed by phosphoglycerate kinase: OTR81_01565.
4) 3-Phospho-D-glycerate <=> 2-Phospho-D-glycerate. 2-Phospho-D-glycerate <=> 3-Phospho-D-glycerate (R01518, EC 5.4.2.11, 5.4.2.12). Catalysed by 2,3-bisphosphoglycerate-dependent phosphoglycerate mutase: gpmA (OTR81_08715); 2,3-bisphosphoglycerate-independent phosphoglycerate mutase: gpmI (OTR81_01555).
5) 2-Phospho-D-glycerate <=> Phosphoenolpyruvate. 2-Phospho-D-glycerate <=> Phosphoenolpyruvate + H2O (R00658, EC 4.2.1.11). Catalysed by enolase 1/2/3: eno (OTR81_01550).
6) Phosphoenolpyruvate <=> Pyruvate. ATP + Pyruvate <=> ADP + Phosphoenolpyruvate (R00200, EC 2.7.1.40). Catalysed by pyruvate kinase: pyk (OTR81_11830).

[Reaction sequence 17]
1) UDP <=> dUDP. Reaction R02018 (OTR81_00580, OTR81_00575), as in step 7 of reaction sequence 10.
2) dUDP <=> dUTP. Reaction R02331 (ndk), as in step 8 of reaction sequence 10.
3) dUTP <=> dUMP. dUTP + H2O <=> dUMP + Diphosphate (R02100, EC 3.6.1.23). Catalysed by dUTP diphosphatase: OTR81_11655.
4) dUMP <=> dTMP. dUMP + 5,10-Methylenetetrahydrofolate <=> Dihydrofolate + dTMP (R02101, EC 2.1.1.45). Catalysed by thymidylate synthase: OTR81_14380.
5) dTMP <=> dTDP. ATP + dTMP <=> ADP + dTDP (R02094, EC 2.7.4.9). Catalysed by dTMP kinase: tmk (OTR81_06850).
6) dTDP <=> dTTP. ATP + dTDP <=> ADP + dTTP (R02093, EC 2.7.4.6). Catalysed by nucleoside-diphosphate kinase: ndk.

[Reaction sequence 18]
1) L-Glutamate <=> N-Acetyl-L-glutamate. Acetyl-CoA + L-Glutamate <=> CoA + N-Acetyl-L-glutamate (R00259, EC 2.3.1.1). Catalysed by glutamate N-acetyltransferase / amino-acid N-acetyltransferase: argJ (OTR81_11625).
2) N-Acetyl-L-glutamate <=> N-Acetyl-L-glutamate 5-phosphate. ATP + N-Acetyl-L-glutamate <=> ADP + N-Acetyl-L-glutamate 5-phosphate (R02649, EC 2.7.2.8). Catalysed by acetylglutamate kinase: argB (OTR81_11630).
3) N-Acetyl-L-glutamate 5-phosphate <=> N-Acetyl-L-glutamate 5-semialdehyde. N-Acetyl-L-glutamate 5-semialdehyde + Orthophosphate + NADP+ <=> N-Acetyl-L-glutamate 5-phosphate + NADPH + H+ (R03443, EC 1.2.1.38). Catalysed by N-acetyl-gamma-glutamyl-phosphate reductase: argC (OTR81_11620).
4) N-Acetyl-L-glutamate 5-semialdehyde <=> N-Acetylornithine. N-Acetylornithine + 2-Oxoglutarate <=> N-Acetyl-L-glutamate 5-semialdehyde + L-Glutamate (R02283, EC 2.6.1.11). Catalysed by acetylornithine/N-succinyldiaminopimelate aminotransferase: OTR81_11635.
5) N-Acetylornithine <=> L-Ornithine. N-Acetylornithine + L-Glutamate <=> L-Ornithine + N-Acetyl-L-glutamate (R02282, EC 2.3.1.35). Catalysed by glutamate N-acetyltransferase / amino-acid N-acetyltransferase: argJ.

[Reaction sequence 19]
1) IMP <=> Xanthosine 5'-phosphate. IMP + NAD+ + H2O <=> Xanthosine 5'-phosphate + NADH + H+ (R01130, EC 1.1.1.205). Catalysed by IMP dehydrogenase: guaB (OTR81_04800).
2) Xanthosine 5'-phosphate <=> GMP. ATP + Xanthosine 5'-phosphate + Ammonia <=> AMP + Diphosphate + GMP (R01230, EC 6.3.5.2). Catalysed by GMP synthase (glutamine-hydrolysing): guaA (OTR81_10285). Alternatively: ATP + Xanthosine 5'-phosphate + L-Glutamine + H2O <=> AMP + Diphosphate + GMP + L-Glutamate (R01231, EC 6.3.5.2). Catalysed by GMP synthase (glutamine-hydrolysing): guaA.
3) GMP <=> GDP. ATP + GMP <=> ADP + GDP (R00332, EC 2.7.4.8). Catalysed by guanylate kinase: gmk (OTR81_14090).
4) GDP <=> GTP. ATP + GDP <=> ADP + GTP (R00330, EC 2.7.4.6). Catalysed by nucleoside-diphosphate kinase: ndk.

[Reaction sequence 20]
1) UMP <=> UDP. ATP + UMP <=> ADP + UDP (R00158, EC 2.7.4.22). Catalysed by uridylate kinase: pyrH (OTR81_13260).
2) UDP <=> UTP. ATP + UDP <=> ADP + UTP (R00156, EC 2.7.4.6). Catalysed by nucleoside-diphosphate kinase: ndk.
3) UTP <=> CTP. ATP + UTP + Ammonia <=> ADP + Orthophosphate + CTP (R00571, EC 6.3.4.2). Catalysed by CTP synthase: OTR81_02550. Alternatively: ATP + UTP + L-Glutamine + H2O <=> ADP + Orthophosphate + CTP + L-Glutamate (R00573, EC 6.3.4.2). Catalysed by CTP synthase: OTR81_02550.
4) CTP <=> CDP. ATP + CDP <=> ADP + CTP (R00570, EC 2.7.4.6). Catalysed by nucleoside-diphosphate kinase: ndk.

[Reaction sequence 21]
1) L-Valine <=> 3-Methyl-2-oxobutanoic acid. Reaction R01214 (OTR81_15885), as in step 5 of reaction sequence 3.
2) 3-Methyl-2-oxobutanoic acid <=> 2-Dehydropantoate. 5,10-Methylenetetrahydrofolate + 3-Methyl-2-oxobutanoic acid + H2O <=> Tetrahydrofolate + 2-Dehydropantoate (R01226, EC 2.1.2.11). Catalysed by 3-methyl-2-oxobutanoate hydroxymethyltransferase: panB (OTR81_14515).
3) 2-Dehydropantoate <=> (R)-Pantoate. (R)-Pantoate + NADP+ <=> 2-Dehydropantoate + NADPH + H+ (R02472, EC 1.1.1.169). Catalysed by 2-dehydropantoate 2-reductase: OTR81_15080.
4) New starting compound: L-Aspartate <=> beta-Alanine. L-Aspartate <=> beta-Alanine + CO2 (R00489, EC 4.1.1.11, 4.1.1.15). Catalysed by aspartate 1-decarboxylase: OTR81_14505; glutamate decarboxylase: OTR81_04090, OTR81_09035.
5) (R)-Pantoate + beta-Alanine <=> Pantothenate. ATP + (R)-Pantoate + beta-Alanine <=> AMP + Diphosphate + Pantothenate (R02473, EC 6.3.2.1). Catalysed by pantoate--beta-alanine ligase: panC (OTR81_14510).

[Reaction sequence 22]
1) Pantothenate <=> D-4'-Phosphopantothenate. ATP + Pantothenate <=> ADP + D-4'-Phosphopantothenate (R03018, EC 2.7.1.33). Catalysed by type I pantothenate kinase: coaA (OTR81_15480); type III pantothenate kinase: OTR81_03535.
2) D-4'-Phosphopantothenate <=> (R)-4'-Phosphopantothenoyl-L-cysteine. CTP + D-4'-Phosphopantothenate + L-Cysteine <=> CMP + Diphosphate + (R)-4'-Phosphopantothenoyl-L-cysteine (R04231, EC 6.3.2.5). Catalysed by phosphopantothenoylcysteine decarboxylase / phosphopantothenate---cysteine ligase: coaBC (OTR81_14050).
3) (R)-4'-Phosphopantothenoyl-L-cysteine <=> Pantetheine 4'-phosphate. (R)-4'-Phosphopantothenoyl-L-cysteine <=> Pantetheine 4'-phosphate + CO2 (R03269, EC 4.1.1.36). Catalysed by phosphopantothenoylcysteine decarboxylase / phosphopantothenate---cysteine ligase: coaBC.
4) Pantetheine 4'-phosphate <=> Dephospho-CoA. ATP + Pantetheine 4'-phosphate <=> Diphosphate + Dephospho-CoA (R03035, EC 2.7.7.3). Catalysed by pantetheine-phosphate adenylyltransferase: coaD (OTR81_15115).
5) Dephospho-CoA <=> CoA. ATP + Dephospho-CoA <=> ADP + CoA (R00130, EC 2.7.1.24). Catalysed by dephospho-CoA kinase: coaE (OTR81_11865).

[Reaction sequence 23]
1) GTP <=> (8S)-3',8-Cyclo-7,8-dihydroguanosine 5'-triphosphate. GTP + S-Adenosyl-L-methionine + Reduced acceptor <=> (8S)-3',8-Cyclo-7,8-dihydroguanosine 5'-triphosphate + 5'-Deoxyadenosine + L-Methionine + Acceptor (R09394, EC 4.1.99.22). Catalysed by GTP 3',8-cyclase: moaA (OTR81_10000).
2) (8S)-3',8-Cyclo-7,8-dihydroguanosine 5'-triphosphate <=> Precursor Z. (8S)-3',8-Cyclo-7,8-dihydroguanosine 5'-triphosphate + H2O <=> Precursor Z + Diphosphate (R11372, EC 4.6.1.17). Catalysed by cyclic pyranopterin monophosphate synthase: moaC (OTR81_09995).
3) Precursor Z <=> Molybdopterin. Precursor Z + 2 Thiocarboxy-[sulfur-carrier protein] <=> Molybdopterin + 2 Sulfur-carrier protein (R09395, EC 2.8.1.12). Catalysed by molybdopterin synthase catalytic subunit: OTR81_09985.
4) Molybdopterin <=> Adenylated molybdopterin. ATP + Molybdopterin <=> Diphosphate + Adenylated molybdopterin (R09726, EC 2.7.7.75). Catalysed by molybdopterin adenylyltransferase: OTR81_10015.
5) Adenylated molybdopterin <=> Molybdoenzyme molybdenum cofactor. Adenylated molybdopterin + Molybdate <=> Molybdoenzyme molybdenum cofactor + AMP + H2O (R09735, EC 2.10.1.1). Catalysed by molybdopterin molybdotransferase: OTR81_09975.

[Reaction sequence 24]
1) IMP <=> N6-(1,2-Dicarboxyethyl)-AMP. GTP + IMP + L-Aspartate <=> GDP + Orthophosphate + N6-(1,2-Dicarboxyethyl)-AMP (R01135, EC 6.3.4.4). Catalysed by adenylosuccinate synthase: OTR81_05980.
2) N6-(1,2-Dicarboxyethyl)-AMP <=> AMP. N6-(1,2-Dicarboxyethyl)-AMP <=> Fumarate + AMP (R01083, EC 4.3.2.2). Catalysed by adenylosuccinate lyase: purB.
3) AMP <=> ADP. ATP + AMP <=> 2 ADP (R00127, EC 2.7.4.3). Catalysed by adenylate kinase: OTR81_03070.
4) ADP <=> ATP. ATP + NDP <=> ADP + Nucleoside triphosphate (R00331, EC 2.7.4.6). Catalysed by nucleoside-diphosphate kinase: ndk.

[Reaction sequence 25]
1) Tetrahydrofolate <=> 5,10-Methylenetetrahydrofolate. 5,10-Methylenetetrahydrofolate + Glycine + H2O <=> Tetrahydrofolate + L-Serine (R00945, EC 2.1.2.1). Catalysed by glycine hydroxymethyltransferase: OTR81_02400.
2) 5,10-Methylenetetrahydrofolate <=> 5,10-Methenyltetrahydrofolate. 5,10-Methylenetetrahydrofolate + NADP+ <=> 5,10-Methenyltetrahydrofolate + NADPH (R01220, EC 1.5.1.5). Catalysed by methylenetetrahydrofolate dehydrogenase (NADP+) / methenyltetrahydrofolate cyclohydrolase: folD (OTR81_13000).
3) 5,10-Methenyltetrahydrofolate <=> 10-Formyltetrahydrofolate. 5,10-Methenyltetrahydrofolate + H2O <=> 10-Formyltetrahydrofolate + H+ (R01655, EC 3.5.4.9). Catalysed by methylenetetrahydrofolate dehydrogenase (NADP+) / methenyltetrahydrofolate cyclohydrolase: folD.
4) 10-Formyltetrahydrofolate <=> Tetrahydrofolate. Tetrahydrofolate + Formate + ATP <=> ADP + Orthophosphate + 10-Formyltetrahydrofolate (R00943, EC 6.3.4.3). Catalysed by formate--tetrahydrofolate ligase: OTR81_14390.

[Reaction sequence 26]
1) Glycine + Lipoylprotein <=> [Protein]-S8-aminomethyldihydrolipoyllysine + CO2 (R03425, EC 1.4.4.2). Catalysed by glycine cleavage system P protein (glycine dehydrogenase) subunit 1: gcvPA (OTR81_13060); glycine cleavage system P protein (glycine dehydrogenase) subunit 2: gcvPB (OTR81_13055).
2) [Protein]-S8-aminomethyldihydrolipoyllysine + Tetrahydrofolate <=> Dihydrolipoylprotein + 5,10-Methylenetetrahydrofolate + Ammonia (R04125, EC 2.1.2.10). Catalysed by glycine cleavage system T protein (aminomethyltransferase): gcvT (OTR81_13065).
3) Dihydrolipoylprotein <=> Lipoylprotein. Dihydrolipoylprotein + NAD+ <=> Lipoylprotein + NADH + H+ (R03815, EC 1.8.1.4). Catalysed by dihydrolipoyl dehydrogenase: lpdA (OTR81_10045), lpdA (OTR81_12950).
4) From the substrate of step 2: Glycine + Tetrahydrofolate <=> Ammonia + 5,10-Methylenetetrahydrofolate. Glycine + Tetrahydrofolate + NAD+ <=> 5,10-Methylenetetrahydrofolate + Ammonia + CO2 + NADH + H+ (R01221, EC 1.4.1.27). Catalysed by glycine cleavage system P protein (glycine dehydrogenase) subunit 1: gcvPA; glycine cleavage system P protein (glycine dehydrogenase) subunit 2: gcvPB; dihydrolipoyl dehydrogenase: lpdA; glycine cleavage system T protein (aminomethyltransferase): gcvT; glycine cleavage system H protein: gcvH (OTR81_01365).

[Reaction sequence 27]
1) D-Galactose <=> alpha-D-Galactose (R10619, EC 5.1.3.3). Catalysed by aldose 1-epimerase: OTR81_02045.
2) alpha-D-Galactose <=> alpha-D-Galactose 1-phosphate. ATP + alpha-D-Galactose <=> ADP + alpha-D-Galactose 1-phosphate (R01092, EC 2.7.1.6). Catalysed by galactokinase: OTR81_02060.
3) alpha-D-Galactose 1-phosphate + UDP-glucose <=> UDP-alpha-D-galactose + D-Glucose 1-phosphate. UDP-glucose + alpha-D-Galactose 1-phosphate <=> D-Glucose 1-phosphate + UDP-alpha-D-galactose (R00955, EC 2.7.7.12). Catalysed by UDPglucose--hexose-1-phosphate uridylyltransferase: galT (OTR81_02050).
4) UDP-alpha-D-galactose <=> UDP-glucose. UDP-glucose <=> UDP-alpha-D-galactose (R00291, EC 5.1.3.2). Catalysed by UDP-glucose 4-epimerase: galE (OTR81_02055), OTR81_04360, OTR81_07630, OTR81_08925, OTR81_09120.

[Reaction sequence 28]
1) 3-Methyl-2-oxobutanoic acid + Acetyl-CoA <=> alpha-Isopropylmalate. alpha-Isopropylmalate + CoA <=> Acetyl-CoA + 3-Methyl-2-oxobutanoic acid + H2O (R01213, EC 2.3.3.13). Catalysed by 2-isopropylmalate synthase: OTR81_14930.
2) alpha-Isopropylmalate => (2R,3S)-3-Isopropylmalate. alpha-Isopropylmalate <=> 2-Isopropylmaleate + H2O (R03968, EC 4.2.1.33). Catalysed by 3-isopropylmalate/(R)-2-methylmalate dehydratase large subunit: leuC (OTR81_14940); 3-isopropylmalate/(R)-2-methylmalate dehydratase small subunit: leuD (OTR81_14945). Then: (2R,3S)-3-Isopropylmalate <=> 2-Isopropylmaleate + H2O (R04001, EC 4.2.1.33). Catalysed by 3-isopropylmalate/(R)-2-methylmalate dehydratase large subunit: leuC; 3-isopropylmalate/(R)-2-methylmalate dehydratase small subunit: leuD.
3) (2R,3S)-3-Isopropylmalate <=> 4-Methyl-2-oxopentanoate. (2R,3S)-3-Isopropylmalate + NAD+ <=> (2S)-2-Isopropyl-3-oxosuccinate + NADH + H+ (R04426, EC 1.1.1.85). Catalysed by 3-isopropylmalate dehydrogenase: leuB (OTR81_14935). Then: 4-Methyl-2-oxopentanoate + CO2 <=> (2S)-2-Isopropyl-3-oxosuccinate (R01652). Non-enzymatic.

[Reaction sequence 29 (genes listed for only part of it)]
1) Acetyl-CoA <=> Malonyl-CoA. ATP + Acetyl-CoA + HCO3- <=> ADP + Orthophosphate + Malonyl-CoA (R00742, EC 6.4.1.2). Catalysed by acetyl-CoA carboxylase, biotin carboxylase subunit: accC (OTR81_13015); acetyl-CoA carboxylase carboxyl transferase subunit alpha: OTR81_11820; acetyl-CoA carboxylase carboxyl transferase subunit beta: accD (OTR81_11815); acetyl-CoA carboxylase biotin carboxyl carrier protein: accB (OTR81_13020).
2) Malonyl-CoA <=> Malonyl-[acyl-carrier protein]. Malonyl-CoA + Acyl-carrier protein <=> CoA + Malonyl-[acyl-carrier protein] (R01626, EC 2.3.1.39). Catalysed by [acyl-carrier-protein] S-malonyltransferase: fabD (OTR81_13955).
3) From the substrate of step 1: Acetyl-CoA <=> Acetyl-[acyl-carrier protein]. Reaction R01624. No gene is listed for this step.
4) Acetyl-[acyl-carrier protein] + Malonyl-[acyl-carrier protein] <=> Acetoacetyl-[acp]. Reaction R04355 (fabF), as in step 1 of reaction sequence 1.
- Alternative to steps 3-4: Acetyl-CoA + Malonyl-[acyl-carrier protein] <=> Acetoacetyl-[acp]. Acetyl-CoA + Malonyl-[acyl-carrier protein] <=> Acetoacetyl-[acp] + CoA + CO2 (R10707, EC 2.3.1.180). Catalysed by 3-oxoacyl-[acyl-carrier-protein] synthase III: OTR81_08725.

[Reaction sequence 30 (genes listed for only part of it)]
1) D-Glucose 1-phosphate <=> UDP-glucose. UTP + D-Glucose 1-phosphate <=> Diphosphate + UDP-glucose (R00289, EC 2.7.7.9). Catalysed by UTP--glucose-1-phosphate uridylyltransferase: galU (OTR81_10210).
2) UDP-glucose <=> Amylose. Reaction R00292. No gene is listed for this step.
3) From the substrate of step 1: D-Glucose 1-phosphate <=> ADP-glucose. ATP + D-Glucose 1-phosphate <=> Diphosphate + ADP-glucose (R00948, EC 2.7.7.27). Catalysed by glucose-1-phosphate adenylyltransferase: glgD (OTR81_15400), OTR81_15405.
4) ADP-glucose <=> Amylose. ADP-glucose + Amylose <=> ADP + Amylose (R02421, EC 2.4.1.21). Catalysed by starch synthase: glgA (OTR81_15395).
5) Amylose <=> Starch (R02110, EC 2.4.1.18). Catalysed by 1,4-alpha-glucan branching enzyme: glgB (OTR81_15410).

[Reaction sequence 31]
1) 5-(2-Hydroxyethyl)-4-methylthiazole <=> 4-Methyl-5-(2-phosphooxyethyl)thiazole. ATP + 5-(2-Hydroxyethyl)-4-methylthiazole <=> ADP + 4-Methyl-5-(2-phosphooxyethyl)thiazole (R04448, EC 2.7.1.50). Catalysed by hydroxyethylthiazole kinase: thiM (OTR81_06120).
2) New starting compound: 4-Amino-5-hydroxymethyl-2-methylpyrimidine <=> 4-Amino-2-methyl-5-(phosphooxymethyl)pyrimidine. ATP + 4-Amino-5-hydroxymethyl-2-methylpyrimidine <=> ADP + 4-Amino-2-methyl-5-(phosphooxymethyl)pyrimidine (R03471, EC 2.7.1.49). Catalysed by hydroxymethylpyrimidine/phosphomethylpyrimidine kinase: thiD (OTR81_06125).
3) 4-Amino-2-methyl-5-(phosphooxymethyl)pyrimidine <=> 4-Amino-5-hydroxymethyl-2-methylpyrimidine diphosphate. ATP + 4-Amino-2-methyl-5-(phosphooxymethyl)pyrimidine <=> ADP + 4-Amino-5-hydroxymethyl-2-methylpyrimidine diphosphate (R04509, EC 2.7.4.7). Catalysed by hydroxymethylpyrimidine/phosphomethylpyrimidine kinase: thiD.
4) 4-Amino-5-hydroxymethyl-2-methylpyrimidine diphosphate + 4-Methyl-5-(2-phosphooxyethyl)thiazole <=> Thiamin monophosphate. 4-Amino-5-hydroxymethyl-2-methylpyrimidine diphosphate + 4-Methyl-5-(2-phosphooxyethyl)thiazole <=> Diphosphate + Thiamin monophosphate (R03223, EC 2.5.1.3). Catalysed by thiamine-phosphate pyrophosphorylase: thiE (OTR81_06130).

[Reaction sequence 32]
1) Dimethylallyl diphosphate + Isopentenyl diphosphate <=> Geranyl diphosphate. Dimethylallyl diphosphate + Isopentenyl diphosphate <=> Diphosphate + Geranyl diphosphate (R01658, EC 2.5.1.1). Catalysed by geranylgeranyl diphosphate synthase, type II: OTR81_12985.
2) Geranyl diphosphate + Isopentenyl diphosphate <=> trans,trans-Farnesyl diphosphate. Geranyl diphosphate + Isopentenyl diphosphate <=> Diphosphate + trans,trans-Farnesyl diphosphate (R02003, EC 2.5.1.10). Catalysed by geranylgeranyl diphosphate synthase, type II: OTR81_12985.
3) trans,trans-Farnesyl diphosphate + Isopentenyl diphosphate <=> Geranylgeranyl diphosphate. trans,trans-Farnesyl diphosphate + Isopentenyl diphosphate <=> Diphosphate + Geranylgeranyl diphosphate (R02061, EC 2.5.1.29). Catalysed by geranylgeranyl diphosphate synthase, type II: OTR81_12985.

[Reaction sequence 33]
1) L-Glutamate <=> L-Glutamyl 5-phosphate. ATP + L-Glutamate <=> ADP + L-Glutamyl 5-phosphate (R00239, EC 2.7.2.11). Catalysed by glutamate 5-kinase: proB (OTR81_13600).
2) L-Glutamyl 5-phosphate <=> L-Glutamate 5-semialdehyde. L-Glutamate 5-semialdehyde + Orthophosphate + NADP+ <=> L-Glutamyl 5-phosphate + NADPH + H+ (R03313, EC 1.2.1.41). Catalysed by glutamate-5-semialdehyde dehydrogenase: OTR81_13605.
3) L-Glutamate 5-semialdehyde <=> (S)-1-Pyrroline-5-carboxylate. L-Glutamate 5-semialdehyde <=> (S)-1-Pyrroline-5-carboxylate + H2O (R03314). Non-enzymatic.
4) (S)-1-Pyrroline-5-carboxylate <=> L-Proline. L-Proline + NADP+ <=> (S)-1-Pyrroline-5-carboxylate + NADPH + H+ (R01251, EC 1.5.1.2). Catalysed by pyrroline-5-carboxylate reductase: proG (OTR81_12865).

[Reaction sequence 34]
1) alpha-D-Glucose <=> alpha-D-Glucose 6-phosphate. ATP + alpha-D-Glucose <=> ADP + alpha-D-Glucose 6-phosphate (R01786, EC 2.7.1.2). Catalysed by glucokinase: OTR81_13125.
2) alpha-D-Glucose 6-phosphate <=> D-Glucose 1-phosphate. D-Glucose 1-phosphate <=> alpha-D-Glucose 6-phosphate (R00959, EC 5.4.2.2). Catalysed by phosphoglucomutase: OTR81_02035, OTR81_14120.

Name of this pathway: Metabolic pathways - Paenilisteria newyorkensis
KEGG pathway lnw01100
